Pathway: Pathogenic Escherichia coli infection - Escherichia coli ABU 83972
KEGG pathway eab05130
Organism: Escherichia coli ABU 83972 (Prokaryotes > Bacteria > Enterobacteria > Escherichia)
The steps and any description are KEGG's general ones. This genome's genes are matched to them by orthology.
Class: Human Diseases > Infectious disease: bacterial

## Genes
gapC (ECABU_c16510): glyceraldehyde-3-phosphate dehydrogenase (phosphorylating) [K00134; EC 1.2.1.12]
gapA (ECABU_c20380): glyceraldehyde 3-phosphate dehydrogenase A [K00134; EC 1.2.1.12]
